Propanoate metabolism in Porphyromonas gingivalis ATCC 33277
Subsystem of 431947.7 (emmamglass/Bacterial_Pathogens_GENRE_Database), a genome-scale metabolic model of Porphyromonas gingivalis ATCC 33277. It holds 5 reactions and 6 genes.
The model file names no subsystems; reactions are grouped by the subsystem or pathway that their identifiers have in BiGG, VMH, KEGG or MetaCyc, so a group may be only a fragment of its pathway.
The model names genes by KEGG entries, such as pgn:PGN_1252. These are probably homologs, not this organism's own genes.

1. R02528 (rxn26078_c), EC 1.1.1.-
   NADPH + H+ + 2-Oxopropanal <=> NADP + Acetol  (cytosol)
   Genes: pgn:PGN_1252

2. Acetoacetyl-CoA:acetate CoA-transferase (rxn00990_c), EC 2.8.3.-, 2.8.3.8
   Acetate + Acetoacetyl-CoA <=> Acetyl-CoA + Acetoacetate  (cytosol)
   Genes: pgn:PGN_1171 or pgi:PG_1066

3. ATP:propanoate phosphotransferase (rxn28091_c), EC 2.7.2.1, 2.7.2.15
   Propionate + ATP <=> ADP + Propionyl phosphate  (cytosol)
   Genes: pgn:PGN_1178

4. PTAALT-RXN (rxn28107_c), EC 2.3.1.-, 2.3.1.222, 2.3.1.8
   Phosphate + Propionyl-CoA <=> Propionyl phosphate + CoA  (cytosol)
   Genes: pgn:PGN_1179

5. Propanoate:CoA ligase (ADP-forming) (rxn00669_c), EC 6.2.1.13
   Propionate + ATP + CoA <=> ADP + Phosphate + Propionyl-CoA  (cytosol)
   Genes: tsi:TSIB_0147

Genes: pgn:PGN_1252, pgn:PGN_1171, pgi:PG_1066, pgn:PGN_1179, pgn:PGN_1178, tsi:TSIB_0147